AGORA2 Escherichia coli KTE20: Methionine and cysteine metabolism
Organism: Escherichia coli KTE20
29 reactions and 41 genes.

- L-homoserine + Succinyl-CoA → CoA + O-Succinyl-L-homoserine in the cytosol. homoserine O-succinyltransferase (EC 2.3.1.46), encoded by 1169339.3.5200.peg.
- L-cysteine + O-Succinyl-L-homoserine ⇌ L-cystathionine + H+ + Succinate in the cytosol. O-succinylhomoserine lyase reversible (EC 4.2.99.9), encoded by WE7_RS10395 or WP_001295694.1.
- L-cystathionine + H2O → L-homocysteine + Ammonium + Pyruvate in the cytosol. cystathionine b-lyase (EC 4.4.1.8), encoded by 1169339.3.4064_18.peg.
- L-homocysteine + L-serine → L-cystathionine + H2O in the cytosol. Cystathionine Beta-Synthase (EC 4.2.1.22), encoded by 1169339.3.3266_5.peg or 1169339.3.3273_5.peg.
- 5-Methyltetrahydrofolate + L-homocysteine → H+ + L-methionine + 5,6,7,8-Tetrahydrofolate in the cytosol. Methionine Synthase (EC 2.1.1.13), encoded by 1169339.3.5206.peg.
- ATP + H2O + L-methionine → S-Adenosyl-L-methionine + phosphate + Diphosphate in the cytosol. Methionine Adenosyltransferase (EC 2.5.1.6), encoded by WE7_RS16290 or WE7_RS29550.
- 5 Methyltetrahydropteroyltri L glutamate + S-Adenosyl-L-homocysteine + H+ ⇌ S-Adenosyl-L-methionine + Tetrahydropteroyltri L glutamate in the cytosol. Methyltransferase (EC 2.1.1.-), encoded by WP_001521774.1 or WE7_RS11010.
- S-Adenosyl-L-methionine + (S)-Coclaurine ⇌ S-Adenosyl-L-homocysteine + H+ + (S)-N-Methylcoclaurine in the cytosol. S-adenosyl-L-methionine:(S)-coclaurine-N-methyltransferase, encoded by WE7_RS01900 or WP_001286549.1.
- S-Adenosyl-L-homocysteine + H2O ⇌ Adenine + S-Ribosyl-L-homocysteine in the cytosol. S-adenosylhomocysteine nucleosidase reversible (EC 3.2.2.9), encoded by WE7_RS24565 and WE7_RS24565.
- S-Ribosyl-L-homocysteine → 4,5-dihydroxy-2,3-pentanedione + L-homocysteine in the cytosol. S-ribosylhomocysteine cleavage enzyme (EC 4.4.1.21), encoded by WE7_RS17685 or WP_001130211.1.
- 5 Methyltetrahydropteroyltri L glutamate + L-homocysteine → L-methionine + Tetrahydropteroyltri L glutamate in the cytosol. 5 methyltetrahydropteroyltriglutamate homocysteine S methyltransferase (EC 2.1.1.14), encoded by 1169339.3.5001_18.peg.
- H2O + L-methionine → 2-Oxobutanoate + Methanethiol + Ammonium in the cytosol. methionine g lyase (EC 4.4.1.11), encoded by WE7_RS21810.
- H2O + O-Succinyl-L-homoserine ⇌ 2-Oxobutanoate + H+ + Ammonium + Succinate in the cytosol. O-succinylhomoserine lyase (elimination), reversible (EC 4.2.99.9), encoded by WE7_RS10395 or WP_001295694.1.
- L-methionine ⇌ 2-Aminobut-2-enoate + Methanethiol in the cytosol. L-methionine methanethiol-lyase, encoded by WE7_RS21810.
- L-Methionine Sulfoxide + Reduced thioredoxin ⇌ H2O + L-methionine + Oxidized thioredoxin in the cytosol. L-methionine-S-oxide reductase, reversible (EC 1.8.4.13, 1.8.4.14), encoded by WE7_RS08495.
- O-Acetyl-L-serine + Reduced thioredoxin + thiosulfate(2-) ⇌ Acetate + L-cysteine + H+ + Sulfite + Oxidized thioredoxin in the cytosol. cysteine synthase (Thiosulfate) (EC 2.5.1.47), encoded by WE7_RS19005.
- L-cysteine + H2O → Hydrogen sulfide + Ammonium + Pyruvate in the cytosol. Cysteine Desulfhydrase (EC 4.4.1.1), encoded by WE7_RS15415 or WP_001335856.1.
- O-Acetyl-L-serine + Hydrogen sulfide → Acetate + L-cysteine + H+ in the cytosol. cysteine synthase (EC 2.5.1.47), encoded by 1169339.3.3266_5.peg or 1169339.3.3273_5.peg.
- 2-Oxoglutarate + L-cysteine ⇌ L-glutamate + 3-mercaptopyruvate in the cytosol. Cysteine Transaminase (EC 2.6.1.1, 2.6.1.3), encoded by WP_000612044.1.
- 2-keto-4-methylthiobutyrate + L-glutamate → 2-Oxoglutarate + L-methionine in the cytosol. 2-keto-4-methylthiobutyrate transamination (EC 2.6.1.5, 2.6.1.57), encoded by WE7_RS07840.
- 3-mercaptopyruvate + Sulfite → Pyruvate + thiosulfate(2-) in the cytosol. 3-Mercaptopyruvate:Cyanide Sulfurtransferase (EC 2.8.1.2), encoded by WP_000951213.1 or WE7_RS07025.
- 3-Sulfolactate ⇌ H+ + Pyruvate + Sulfite in the cytosol. 3-sulfolactate bisulfite-lyase, encoded by WE7_RS01090 or WP_001237796.1.
- 3-Mercaptolactate + NAD+ ⇌ H+ + 3-mercaptopyruvate + NADH in the cytosol. 3-Mercaptolactate:NAD+ Oxidoreductase (EC 1.1.1.27), encoded by WE7_RS12430.
- hydrogen cyanide + 3-mercaptopyruvate → H+ + Pyruvate + thiocyanate in the cytosol. 3-Mercaptopyruvate Sulfurtransferase (EC 2.8.1.2), encoded by WE7_RS07025 or WP_000951213.1.
- O-Acetyl-L-homoserine + L-cysteine → Acetate + L-cystathionine + H+ in the cytosol. O-Acetyl-L-homoserine succinate-lyase (adding cysteine) (EC 2.5.1.48), encoded by 1169339.3.5133.peg.
- 3 S-Adenosyl-L-methionine ⇌ 3 5-Methylthioadenosine + 4 H+ + Nicotianamine in the cytosol. S-adenosyl-L-methionine:S-adenosyl-L-methionine 3-amino-3-carboxypropyltransferase, encoded by WE7_RS19005.
- Phosphoadenosine phosphosulfate + Reduced thioredoxin → 2 H+ + adenosine 3,5-bismonophosphate(4-) + Sulfite + Oxidized thioredoxin in the cytosol. RE3009C, encoded by (WE7_RS17270 and unknown gene) or (WP_001520568.1 or WP_000534633.1).
- Acetyl-CoA + L-serine → O-Acetyl-L-serine + CoA in the cytosol. Serine acetyltransferase (EC 2.3.1.30), encoded by 1169339.3.1988_1.peg or 1169339.3.4708_1.peg or 1169339.3.569_4.peg.
- L-serine → Ammonium + Pyruvate in the cytosol. L-Serine Ammonia-Lyase Ec:4.3.1.17, encoded by WP_000624292.1 or WP_000622115.1 or ((WE7_RS17085 or WE7_RS14885 or WE7_RS00295) and (WE7_RS00295 or WE7_RS14885 or WE7_RS17085)).